A KEGG organism pathway
Organism: Nocardiopsis alba (Prokaryotes > Bacteria > Actinomycetota > Nocardiopsis)
Genes are placed on KEGG's reference pathway by orthology. The organism may not use every step.
Only part of this genome's gene assignments is listed here. (part 6 of 8)

[Further reactions]
* 1,6-Anhydro-N-acetyl-beta-muramate <=> N-Acetylmuramic acid 6-phosphate. ATP + 1,6-Anhydro-N-acetyl-beta-muramate + H2O <=> ADP + N-Acetylmuramic acid 6-phosphate (R12755, EC 2.7.1.170). Catalysed by anhydro-N-acetylmuramic acid kinase: B005_0640.
* L-Arogenate <=> L-Phenylalanine. L-Arogenate <=> L-Phenylalanine + H2O + CO2 (R00691, EC 4.2.1.51, 4.2.1.91). Catalysed by cyclohexadienyl dehydratase: pheC; prephenate dehydratase: pheA.
* L-Glutamate 5-semialdehyde <=> L-Glutamate. L-Glutamate 5-semialdehyde + NADP+ + H2O <=> L-Glutamate + NADPH + H+ (R13148, EC 1.2.1.88). Catalysed by 1-pyrroline-5-carboxylate dehydrogenase: pruA (B005_2867).
* O-Acetyl-L-serine + Hydrogen sulfide <=> L-Cysteine. O-Acetyl-L-serine + Hydrogen sulfide <=> L-Cysteine + Acetate (R00897, EC 2.5.1.47). Catalysed by cysteine synthase: B005_0388, B005_4174.
* Betaine aldehyde <=> Betaine. Betaine aldehyde + NAD+ + H2O <=> Betaine + NADH + 2 H+ (R02565, EC 1.2.1.8). Catalysed by betaine-aldehyde dehydrogenase: gbsA (B005_1735), B005_4493.
* Betaine aldehyde <=> Betaine. Betaine aldehyde + NADP+ + H2O <=> Betaine + NADPH + 2 H+ (R02566, EC 1.2.1.8). Catalysed by betaine-aldehyde dehydrogenase: gbsA, B005_4493.
* Starch <=> D-Glucose 1-phosphate. Starch + Orthophosphate <=> Amylose + D-Glucose 1-phosphate (R02111, EC 2.4.1.1). Catalysed by 4-alpha-glucanotransferase: malQ (B005_0522).
* UDP-N-acetyl-alpha-D-glucosamine <=> UDP-N-acetyl-D-mannosamine (R00420, EC 5.1.3.14). Catalysed by UDP-N-acetylglucosamine 2-epimerase (non-hydrolysing): B005_1026.
* Hexadecanoic acid <=> Palmitoyl-CoA. ATP + Hexadecanoic acid + CoA <=> AMP + Palmitoyl-CoA + Diphosphate (R01280, EC 6.2.1.3). Catalysed by long-chain-fatty-acid---CoA ligase: B005_0091, B005_0419, B005_3828, B005_4846.
* Ubiquinone + NADH + H+ => Ubiquinol + NAD+. Ubiquinone + NADH + H+ + 4 H+ <=> Ubiquinol + NAD+ + 4 H+ (R11945, EC 7.1.1.2). Catalysed by NADH-quinone oxidoreductase subunit A: B005_2610; NADH-quinone oxidoreductase subunit B: B005_2611; NADH-quinone oxidoreductase subunit C: nuoC (B005_2612); NADH-quinone oxidoreductase subunit D: nuoD (B005_2613); NADH-quinone oxidoreductase subunit E: nuoE (B005_2614); NADH-quinone oxidoreductase subunit F: nuoF (B005_2615); NADH-quinone oxidoreductase subunit H: B005_2618; NADH-quinone oxidoreductase subunit I: B005_2619; NADH-quinone oxidoreductase subunit J: B005_2620; NADH-quinone oxidoreductase subunit K: B005_2621; NADH-quinone oxidoreductase subunit L: B005_2622; NADH-quinone oxidoreductase subunit M: B005_2623; NADH-quinone oxidoreductase subunit N: B005_2624.
* D-Ribose 5-phosphate <=> 5-Phospho-alpha-D-ribose 1-diphosphate. ATP + D-Ribose 5-phosphate <=> AMP + 5-Phospho-alpha-D-ribose 1-diphosphate (R01049, EC 2.7.6.1). Catalysed by ribose-phosphate pyrophosphokinase: prs (B005_1153).
* D-Ribose 5-phosphate + D-Glyceraldehyde 3-phosphate + L-Glutamine <=> Pyridoxal phosphate. D-Ribose 5-phosphate + D-Glyceraldehyde 3-phosphate + L-Glutamine <=> Pyridoxal phosphate + L-Glutamate + 3 H2O + Orthophosphate (R10089, EC 4.3.3.6). Catalysed by pyridoxal 5'-phosphate synthase pdxS subunit: B005_3739; pyridoxal 5'-phosphate synthase pdxT subunit: pdxT (B005_3740).
* 2-Oxoadipate <=> Glutaryl-CoA. 2-Oxoadipate + CoA + NAD+ <=> Glutaryl-CoA + CO2 + NADH + H+ (R01933, EC 1.2.1.-). Catalysed by dihydrolipoyl dehydrogenase: B005_0129, B005_1773.
* Malonyl-[acyl-carrier protein] + Hexadecanoyl-[acp] <=> 3-Oxostearoyl-[acp]. Hexadecanoyl-[acp] + Malonyl-[acyl-carrier protein] <=> 3-Oxostearoyl-[acp] + Acyl-carrier protein + CO2 (R07762, EC 2.3.1.179). Catalysed by 3-oxoacyl-[acyl-carrier-protein] synthase II: fabF.
* 3-Oxostearoyl-[acp] <=> (3R)-3-Hydroxyoctadecanoyl-[acyl-carrier protein]. 3-Oxostearoyl-[acp] + NADPH + H+ <=> (3R)-3-Hydroxyoctadecanoyl-[acyl-carrier protein] + NADP+ (R07763, EC 1.1.1.100). Catalysed by 3-oxoacyl-[acyl-carrier protein] reductase: B005_1949, B005_2267, B005_3384, B005_3944, B005_4751, fabG1.
* Retinol <=> Retinal. Retinol + NAD+ <=> Retinal + NADH + H+ (R02124, EC 1.1.1.1). Catalysed by S-(hydroxymethyl)glutathione dehydrogenase / alcohol dehydrogenase: B005_4577; alcohol dehydrogenase, propanol-preferring: sadh (B005_3951), B005_4248.
* CoA <=> Acyl-carrier protein. CoA + Apo-[acyl-carrier protein] <=> Adenosine 3',5'-bisphosphate + Acyl-carrier protein (R01625, EC 2.7.8.-). Catalysed by 4'-phosphopantetheinyl transferase: B005_5331.
* Acetyl-CoA <=> Malonyl-CoA. Malonyl-CoA <=> Acetyl-CoA + CO2 (R00233, EC 4.1.1.9). Catalysed by malonyl-CoA decarboxylase: B005_4430.
* Acetoacetyl-CoA <=> Acetoacetate. ATP + Acetoacetate + CoA <=> AMP + Diphosphate + Acetoacetyl-CoA (R01357, EC 6.2.1.16). Catalysed by acetoacetyl-CoA synthetase: B005_0209.
* Acetoacetyl-CoA <=> (S)-3-Hydroxybutanoyl-CoA. (S)-3-Hydroxybutanoyl-CoA + NADP+ <=> Acetoacetyl-CoA + NADPH + H+ (R01976, EC 1.1.1.157). Catalysed by 3-hydroxybutyryl-CoA dehydrogenase: B005_3224.
* Butanoyl-CoA <=> Crotonoyl-CoA. Butanoyl-CoA + NADP+ <=> Crotonoyl-CoA + NADPH + H+ (R09738, EC 1.3.1.86). Catalysed by crotonyl-CoA reductase: B005_2057.
* 3-Oxopropanoate <=> beta-Alanine. beta-Alanine + 2-Oxoglutarate <=> 3-Oxopropanoate + L-Glutamate (R00908, EC 2.6.1.19). Catalysed by 4-aminobutyrate aminotransferase: B005_2087; 4-aminobutyrate aminotransferase / (S)-3-amino-2-methylpropionate transaminase / 5-aminovalerate transaminase: gabT.
* Methylmalonate <=> (R)-Methylmalonyl-CoA. Methylmalonate + CoA + ATP <=> (R)-Methylmalonyl-CoA + AMP + Diphosphate (R03383, EC 6.2.1.-). Catalysed by malonyl-CoA/methylmalonyl-CoA synthetase: B005_4431.
* Propanoyl-CoA <=> 2-Methylacetoacetyl-CoA. Propanoyl-CoA + Acetyl-CoA <=> CoA + 2-Methylacetoacetyl-CoA (R00927, EC 2.3.1.16). Catalysed by acetyl-CoA acyltransferase: B005_5380.
* Propanoyl-CoA <=> Enzyme N6-(S-propyldihydrolipoyl)lysine. Propanoyl-CoA + Enzyme N6-(dihydrolipoyl)lysine <=> CoA + Enzyme N6-(S-propyldihydrolipoyl)lysine (R10998, EC 2.3.1.168). Catalysed by 2-oxoisovalerate dehydrogenase E2 component (dihydrolipoyl transacylase): B005_1701, B005_1941.
* L-Glutamate <=> L-Glutamine. L-Glutamine + H2O <=> L-Glutamate + Ammonia (R00256, EC 3.5.1.2, 6.3.5.5). Catalysed by glutaminase: B005_2429, B005_4891; carbamoyl-phosphate synthase large subunit: carB, B005_0368; carbamoyl-phosphate synthase small subunit: carA; phosphoribosylformylglycinamidine synthase subunit PurQ / glutaminase: purQ.
* L-Glutamate <=> D-Glutamate (R00260, EC 5.1.1.3). Catalysed by glutamate racemase: B005_0428.
* 2-Oxoglutarate <=> L-Glutamate. 2 L-Glutamate + NADP+ <=> L-Glutamine + 2-Oxoglutarate + NADPH + H+ (R00114, EC 1.4.1.13). Catalysed by glutamate synthase (NADPH) large chain: B005_3860; glutamate synthase (NADPH) small chain: gltD.
* L-Glutamate <=> (S)-1-Pyrroline-5-carboxylate. (S)-1-Pyrroline-5-carboxylate + NAD+ + 2 H2O <=> L-Glutamate + NADH + H+ (R00707, EC 1.2.1.88). Catalysed by 1-pyrroline-5-carboxylate dehydrogenase: pruA.
* 2-Oxoglutarate <=> L-Glutamate. L-Glutamate + NAD+ + H2O <=> 2-Oxoglutarate + Ammonia + NADH + H+ (R00243, EC 1.4.1.2). Catalysed by glutamate dehydrogenase: B005_0898.
* Glyoxylate <=> 2-Hydroxy-3-oxopropanoate. 2 Glyoxylate <=> 2-Hydroxy-3-oxopropanoate + CO2 (R00013, EC 4.1.1.47). Catalysed by tartronate-semialdehyde synthase: B005_3631.
* (4R)-4-Hydroxy-2-oxoglutarate <=> L-erythro-4-Hydroxyglutamate. L-erythro-4-Hydroxyglutamate + 2-Oxoglutarate <=> (4R)-4-Hydroxy-2-oxoglutarate + L-Glutamate (R05052, EC 2.6.1.1). Catalysed by aspartate aminotransferase: B005_2677, B005_3498.
* L-erythro-4-Hydroxyglutamate <=> L-1-Pyrroline-3-hydroxy-5-carboxylate. L-1-Pyrroline-3-hydroxy-5-carboxylate + NAD+ + 2 H2O <=> L-erythro-4-Hydroxyglutamate + NADH + H+ (R04444, EC 1.2.1.88). Catalysed by 1-pyrroline-5-carboxylate dehydrogenase: pruA.
* L-erythro-4-Hydroxyglutamate <=> L-1-Pyrroline-3-hydroxy-5-carboxylate. L-1-Pyrroline-3-hydroxy-5-carboxylate + NADP+ + 2 H2O <=> L-erythro-4-Hydroxyglutamate + NADPH + H+ (R04445, EC 1.2.1.88). Catalysed by 1-pyrroline-5-carboxylate dehydrogenase: pruA.
* L-erythro-4-Hydroxyglutamate <=> L-4-Hydroxyglutamate semialdehyde. L-erythro-4-Hydroxyglutamate + NADH + H+ <=> L-4-Hydroxyglutamate semialdehyde + NAD+ + H2O (R05051, EC 1.2.1.88). Catalysed by 1-pyrroline-5-carboxylate dehydrogenase: pruA.
* Glyoxylate <=> Glycolate. Glycolate + Acceptor <=> Glyoxylate + Reduced acceptor (R00476, EC 1.1.99.14). Catalysed by glycolate dehydrogenase FAD-linked subunit: B005_3583, B005_4784; glycolate dehydrogenase FAD-binding subunit: B005_3582; glycolate dehydrogenase iron-sulfur subunit: B005_3581.
* L-Serine + Glyoxylate <=> Glycine + Hydroxypyruvate. L-Serine + Pyruvate <=> Hydroxypyruvate + L-Alanine (R00585, EC 2.6.1.51). Catalysed by alanine-glyoxylate transaminase / serine-glyoxylate transaminase / serine-pyruvate transaminase: B005_5124.
* Hydroxypyruvate <=> 2-Hydroxy-3-oxopropanoate (R01394, EC 5.3.1.22). Catalysed by hydroxypyruvate isomerase: B005_3628.
* Glycine <=> L-Threonine. L-Threonine <=> Glycine + Acetaldehyde (R00751, EC 4.1.2.48). Catalysed by threonine aldolase: ltaA (B005_0816).
* (S)-Lactate <=> Acetate. (S)-Lactate + Oxygen <=> Acetate + CO2 + H2O (R00319, EC 1.13.12.4). Catalysed by lactate 2-monooxygenase: B005_0442.
* Acetate <=> Acetyl adenylate. ATP + Acetate <=> Diphosphate + Acetyl adenylate (R00316, EC 6.2.1.1). Catalysed by acetyl-CoA synthetase: B005_1828, B005_3305, B005_4639.
* Acetyl adenylate <=> Acetyl-CoA. Acetyl adenylate + CoA <=> AMP + Acetyl-CoA (R00236, EC 6.2.1.1). Catalysed by acetyl-CoA synthetase: B005_1828, B005_3305, B005_4639.
* Acetaldehyde <=> Acetate. Acetaldehyde + NAD+ + H2O <=> Acetate + NADH + H+ (R00710, EC 1.2.1.3). Catalysed by aldehyde dehydrogenase (NAD+): B005_0205, B005_0518, B005_4874.
* Acetaldehyde <=> Acetate. Acetaldehyde + NADP+ + H2O <=> Acetate + NADPH + H+ (R00711, EC 1.2.1.-). Catalysed by aldehyde dehydrogenase: thcA (B005_2471).
* Acetyl phosphate <=> Acetate. Acetyl phosphate + H2O <=> Acetate + Orthophosphate (R00317, EC 3.6.1.7). Catalysed by acylphosphatase: acyP (B005_3060).
* L-Cysteate <=> 3-Sulfopyruvate. L-Cysteate + 2-Oxoglutarate <=> 3-Sulfopyruvate + L-Glutamate (R02433, EC 2.6.1.1). Catalysed by aspartate aminotransferase: B005_2677, B005_3498.
* D-Alanine <=> D-Alanyl-D-alanine. ATP + 2 D-Alanine <=> ADP + Orthophosphate + D-Alanyl-D-alanine (R01150, EC 6.3.2.4). Catalysed by D-alanine-D-alanine ligase: ddl (B005_3035), B005_4589.
* 3-Sulfinylpyruvate <=> 3-Sulfino-L-alanine. 3-Sulfino-L-alanine + 2-Oxoglutarate <=> 3-Sulfinylpyruvate + L-Glutamate (R02619, EC 2.6.1.1). Catalysed by aspartate aminotransferase: B005_2677, B005_3498.
* L-Cysteine + [Enzyme]-cysteine <=> [Enzyme]-S-sulfanylcysteine. [Enzyme]-cysteine + L-Cysteine <=> [Enzyme]-S-sulfanylcysteine + L-Alanine (R07460, EC 2.8.1.7). Catalysed by cysteine desulfurase: B005_0962.
* 3-Sulfino-L-alanine <=> Hypotaurine. 3-Sulfino-L-alanine <=> Hypotaurine + CO2 (R02466, EC 4.1.1.15). Catalysed by glutamate decarboxylase: B005_2430.
* Taurine <=> L-Cysteate. L-Cysteate <=> Taurine + CO2 (R01682, EC 4.1.1.15). Catalysed by glutamate decarboxylase: B005_2430.
* Mercaptopyruvate <=> L-Cysteine. L-Cysteine + 2-Oxoglutarate <=> Mercaptopyruvate + Glutamate (R00896, EC 2.6.1.1). Catalysed by aspartate aminotransferase: B005_2677, B005_3498.
* Phosphoenolpyruvate <=> Pyruvate. Nucleoside triphosphate + Pyruvate <=> NDP + Phosphoenolpyruvate (R02320, EC 2.7.1.40). Catalysed by pyruvate kinase: pyk.
* Phosphoenolpyruvate <=> Enolpyruvoyl-2-diphospho-5'-guanosine. Phosphoenolpyruvate + GTP <=> Enolpyruvoyl-2-diphospho-5'-guanosine + Diphosphate (R12646, EC 2.7.7.105). Catalysed by 2-phospho-L-lactate/phosphoenolpyruvate guanylyltransferase: cofC.
* Enolpyruvoyl-2-diphospho-5'-guanosine <=> Dehydro coenzyme F420-0. Enolpyruvoyl-2-diphospho-5'-guanosine + 7,8-Didemethyl-8-hydroxy-5-deazariboflavin <=> GMP + Dehydro coenzyme F420-0 (R12648, EC 2.7.8.28). Catalysed by LPPG:FO 2-phospho-L-lactate transferase: cofD.
* Dehydro coenzyme F420-0 <=> Coenzyme F420-0. Coenzyme F420-0 + FMN <=> Dehydro coenzyme F420-0 + Reduced FMN (R12720, EC 1.3.8.17). Catalysed by dehydro coenzyme F420 reductase / coenzyme F420-0:L-glutamate ligase / coenzyme F420-1:gamma-L-glutamate ligase: cofE.
* 2-Oxoglutarate <=> Succinyl-CoA. 2-Oxoglutarate + CoA + NAD+ <=> Succinyl-CoA + CO2 + NADH + H+ (R08549, EC 1.2.1.105). Catalysed by dihydrolipoyl dehydrogenase: B005_0129, B005_1773; multifunctional 2-oxoglutarate metabolism enzyme: sucA.
* D-Glutamate <=> D-Glutamine. D-Glutamine + H2O <=> D-Glutamate + Ammonia (R01579, EC 3.5.1.2). Catalysed by glutaminase: B005_2429, B005_4891; phosphoribosylformylglycinamidine synthase subunit PurQ / glutaminase: purQ.
* Succinate semialdehyde <=> 2,4-Dihydroxyhept-2-enedioate. Succinate semialdehyde + Pyruvate <=> 2,4-Dihydroxyhept-2-enedioate (R01647, EC 4.1.2.52). Catalysed by 4-hydroxy-2-oxoheptanedioate aldolase: B005_3374.
* 2-Methylpropanoyl-CoA <=> 2-Methylprop-2-enoyl-CoA. 2-Methylpropanoyl-CoA + Acceptor <=> 2-Methylprop-2-enoyl-CoA + Reduced acceptor (R02661, EC 1.3.8.5, 1.3.8.7). Catalysed by acyl-CoA dehydrogenase: B005_0282, B005_0470, B005_2495, B005_5464; short-chain 2-methylacyl-CoA dehydrogenase: B005_0221.
* 2-Methylprop-2-enoyl-CoA <=> (S)-3-Hydroxyisobutyryl-CoA. 2-Methylprop-2-enoyl-CoA + H2O <=> (S)-3-Hydroxyisobutyryl-CoA (R04224, EC 4.2.1.17). Catalysed by enoyl-CoA hydratase: B005_3119.
* (S)-Methylmalonate semialdehyde <=> Propanoyl-CoA. (S)-Methylmalonate semialdehyde + CoA + NAD+ <=> Propanoyl-CoA + CO2 + NADH + H+ (R00935, EC 1.2.1.27). Catalysed by malonate-semialdehyde dehydrogenase (acetylating) / methylmalonate-semialdehyde dehydrogenase: mmsA.
* (S)-Methylmalonate semialdehyde <=> Methylmalonate. (S)-Methylmalonate semialdehyde + NAD+ + H2O <=> Methylmalonate + NADH + H+ (R03869, EC 1.2.1.3). Catalysed by aldehyde dehydrogenase (NAD+): B005_0205, B005_0518, B005_4874.
* (S)-Methylmalonate semialdehyde <=> L-3-Aminoisobutanoate. L-3-Aminoisobutanoate + 2-Oxoglutarate <=> (S)-Methylmalonate semialdehyde + L-Glutamate (R04188, EC 2.6.1.22). Catalysed by 4-aminobutyrate aminotransferase / (S)-3-amino-2-methylpropionate transaminase / 5-aminovalerate transaminase: gabT.
* 2-Methylpropanoyl-CoA <=> [Dihydrolipoyllysine-residue (2-methylpropanoyl)transferase] S-(2-methylpropanoyl)dihydrolipoyllysine. 2-Methylpropanoyl-CoA + Enzyme N6-(dihydrolipoyl)lysine <=> CoA + [Dihydrolipoyllysine-residue (2-methylpropanoyl)transferase] S-(2-methylpropanoyl)dihydrolipoyllysine (R02662, EC 2.3.1.168). Catalysed by 2-oxoisovalerate dehydrogenase E2 component (dihydrolipoyl transacylase): B005_1701, B005_1941.
* D-Phenylalanine <=> Phenylpyruvate. D-Phenylalanine + H2O + Quinone <=> Phenylpyruvate + Ammonia + Hydroquinone (R01374, EC 1.4.5.1). Catalysed by D-amino-acid dehydrogenase: B005_1568.
* 2-Phenylacetamide <=> Phenylacetic acid. 2-Phenylacetamide + H2O <=> Phenylacetic acid + Ammonia (R02540, EC 3.5.1.4). Catalysed by amidase: B005_2489.
* 4-Hydroxyphenylglyoxylate <=> L-4-Hydroxyphenylglycine. 4-Hydroxyphenylglyoxylate + L-Tyrosine <=> L-4-Hydroxyphenylglycine + 3-(4-Hydroxyphenyl)pyruvate (R06626, EC 2.6.1.103). Catalysed by (S)-3,5-dihydroxyphenylglycine transaminase: B005_2520.
* Mandelonitrile <=> Prunasin. Prunasin + H2O <=> Mandelonitrile + D-Glucose (R02558, EC 3.2.1.21). Catalysed by beta-glucosidase: bglB (B005_0683); beta-glucosidase: B005_3472.
* Prunasin <=> Amygdalin. Prunasin + D-Glucose <=> Amygdalin + H2O (R02985, EC 3.2.1.21). Catalysed by beta-glucosidase: bglB; beta-glucosidase: B005_3472.
* Isoquercitrin <=> Rutin. Rutin + H2O <=> Isoquercitrin + beta-L-Rhamnose (R13063, EC 3.2.1.40). Catalysed by alpha-L-rhamnosidase: B005_4169.
* Quercetin <=> Isoquercitrin. Isoquercitrin + H2O <=> Quercetin + beta-D-Glucose (R13065, EC 3.2.1.21). Catalysed by beta-glucosidase: bglB; beta-glucosidase: B005_3472.
* Itaconate <=> Itaconyl-CoA. ATP + Itaconate + CoA <=> ADP + Orthophosphate + Itaconyl-CoA (R02404, EC 6.2.1.5). Catalysed by succinyl-CoA synthetase alpha subunit: sucD; succinyl-CoA synthetase beta subunit: sucC.
* D-Fructose 6-phosphate <=> D-Fructose 1,6-bisphosphate. Diphosphate + D-Fructose 6-phosphate <=> Orthophosphate + D-Fructose 1,6-bisphosphate (R00764, EC 2.7.1.90). Catalysed by ATP-dependent phosphofructokinase / diphosphate-dependent phosphofructokinase: pfkA1.
* D-Ribulose 5-phosphate <=> D-Ribitol 5-phosphate. D-Ribitol 5-phosphate + NADP+ <=> D-Ribulose 5-phosphate + NADPH + H+ (R01525, EC 1.1.1.405). Catalysed by ribitol-5-phosphate 2-dehydrogenase (NADP+) / D-ribitol-5-phosphate cytidylyltransferase: B005_2753.
* GTP <=> Guanosine 3'-diphosphate 5'-triphosphate. ATP + GTP <=> AMP + Guanosine 3'-diphosphate 5'-triphosphate (R00429, EC 2.7.6.5). Catalysed by GTP diphosphokinase / guanosine-3',5'-bis(diphosphate) 3'-diphosphatase: relA (B005_3750); GTP pyrophosphokinase: ywaC (B005_5459).
* Guanosine 3'-diphosphate 5'-triphosphate <=> Guanosine 3',5'-bis(diphosphate). Guanosine 3'-diphosphate 5'-triphosphate + H2O <=> Guanosine 3',5'-bis(diphosphate) + Orthophosphate (R03409, EC 3.6.1.11, 3.6.1.40). Catalysed by exopolyphosphatase / guanosine-5'-triphosphate,3'-diphosphate pyrophosphatase: B005_2862.
* Guanosine 3',5'-bis(diphosphate) <=> GDP. Guanosine 3',5'-bis(diphosphate) + H2O <=> GDP + Diphosphate (R00336, EC 3.1.7.2). Catalysed by GTP diphosphokinase / guanosine-3',5'-bis(diphosphate) 3'-diphosphatase: relA.
* GDP <=> GTP. GTP + Pyruvate <=> GDP + Phosphoenolpyruvate (R00430, EC 2.7.1.40). Catalysed by pyruvate kinase: pyk.
* GTP <=> 3',5'-Cyclic GMP. GTP <=> 3',5'-Cyclic GMP + Diphosphate (R00434, EC 4.6.1.1). Catalysed by adenylate cyclase: B005_1104; adenylate cyclase, class 2: B005_4264.
* Guanine <=> GMP. GMP + Diphosphate <=> Guanine + 5-Phospho-alpha-D-ribose 1-diphosphate (R01229, EC 2.4.2.8). Catalysed by hypoxanthine phosphoribosyltransferase: hpt (B005_2555).
* Xanthine <=> Xanthosine 5'-phosphate. Xanthosine 5'-phosphate + Diphosphate <=> Xanthine + 5-Phospho-alpha-D-ribose 1-diphosphate (R02142, EC 2.4.2.8). Catalysed by hypoxanthine phosphoribosyltransferase: hpt.
* Xanthosine 5'-phosphate <=> Xanthosine. Xanthosine 5'-phosphate + H2O <=> Xanthosine + Orthophosphate (R02719, EC 3.1.3.5). Catalysed by 5'-nucleotidase: B005_1021; 5'-nucleotidase: B005_5309.
* Xanthosine <=> Xanthine. Xanthosine + Orthophosphate <=> Xanthine + alpha-D-Ribose 1-phosphate (R02297, EC 2.4.2.1). Catalysed by purine-nucleoside phosphorylase: B005_0202.
* dGTP <=> dGMP. dGTP + H2O <=> dGMP + Diphosphate (R01855, EC 3.6.1.-). Catalysed by XTP/dITP diphosphohydrolase: rdgB (B005_3254).
* dGTP <=> Deoxyguanosine. dGTP + H2O <=> Deoxyguanosine + Triphosphate (R01856, EC 3.1.5.1). Catalysed by dGTPase: dgt (B005_3650).
* Deoxyguanosine <=> dGMP. dGMP + H2O <=> Deoxyguanosine + Orthophosphate (R01968, EC 3.1.3.5). Catalysed by 5'-nucleotidase: B005_1021; 5'-nucleotidase: B005_5309.
* Deoxyguanosine <=> Guanine. Deoxyguanosine + Orthophosphate <=> Guanine + 2-Deoxy-D-ribose 1-phosphate (R01969, EC 2.4.2.1). Catalysed by purine-nucleoside phosphorylase: B005_0202.
* Tetrahydrofolate <=> 10-Formyltetrahydrofolate. 10-Formyltetrahydrofolate + H2O <=> Formate + Tetrahydrofolate (R00944, EC 3.5.1.10). Catalysed by formyltetrahydrofolate deformylase: purU (B005_3286).
* Folinic acid <=> 5,10-Methenyltetrahydrofolate. ATP + Folinic acid + H+ <=> ADP + Orthophosphate + 5,10-Methenyltetrahydrofolate (R02301, EC 6.3.3.2). Catalysed by 5-formyltetrahydrofolate cyclo-ligase: B005_1267.
* Tetrahydrofolate <=> 10-Formyltetrahydrofolate. L-Methionyl-tRNA + 10-Formyltetrahydrofolate <=> Tetrahydrofolate + N-Formylmethionyl-tRNA (R03940, EC 2.1.2.9). Catalysed by methionyl-tRNA formyltransferase: fmt (B005_3759), B005_4104.
* Tetrahydrofolate <=> 5,10-Methenyltetrahydrofolate. 5'-Phosphoribosylglycinamide + 5,10-Methenyltetrahydrofolate + H2O <=> 5'-Phosphoribosyl-N-formylglycinamide + Tetrahydrofolate (R04326, EC 2.1.2.2). Catalysed by phosphoribosylglycinamide formyltransferase 1: purN.
* L-Methionine <=> Methanethiol. O-Acetyl-L-homoserine + Methanethiol <=> L-Methionine + Acetate (R00651, EC 2.5.1.49). Catalysed by O-acetylhomoserine (thiol)-lyase: B005_3972.
* Adenylyl sulfate <=> P1,P4-Bis(5'-adenosyl)tetraphosphate. Adenylyl sulfate + ATP <=> Sulfate + P1,P4-Bis(5'-adenosyl)tetraphosphate (R01618, EC 2.7.7.53). Catalysed by ATP adenylyltransferase: B005_3734.
* AMP <=> Adenosine. ATP + Adenosine <=> ADP + AMP (R00185, EC 2.7.1.20). Catalysed by adenosine kinase: B005_0116.
* Adenosine <=> Adenine. Adenosine + Orthophosphate <=> Adenine + alpha-D-Ribose 1-phosphate (R01561, EC 2.4.2.1). Catalysed by purine-nucleoside phosphorylase: B005_0202; purine-nucleoside/S-methyl-5'-thioadenosine phosphorylase / adenosine deaminase: B005_3802.
* AMP <=> Adenine. AMP + Diphosphate <=> Adenine + 5-Phospho-alpha-D-ribose 1-diphosphate (R00190, EC 2.4.2.7). Catalysed by adenine phosphoribosyltransferase: apt (B005_3748).
* P1,P4-Bis(5'-adenosyl)tetraphosphate <=> ADP. ADP + ATP <=> Orthophosphate + P1,P4-Bis(5'-adenosyl)tetraphosphate (R00126, EC 2.7.7.53). Catalysed by ATP adenylyltransferase: B005_3734.
* ATP <=> 3',5'-Cyclic AMP. ATP <=> 3',5'-Cyclic AMP + Diphosphate (R00089, EC 4.6.1.1). Catalysed by adenylate cyclase: B005_1104; adenylate cyclase, class 2: B005_4264.
* 3',5'-Cyclic AMP <=> AMP. 3',5'-Cyclic AMP + H2O <=> AMP (R00191, EC 3.1.4.53). Catalysed by 3',5'-cyclic-AMP phosphodiesterase: B005_3020.
* dATP <=> dADP. dATP + Pyruvate <=> dADP + Phosphoenolpyruvate (R01138, EC 2.7.1.40). Catalysed by pyruvate kinase: pyk.
* dADP <=> dAMP. ATP + dAMP <=> ADP + dADP (R01547, EC 2.7.4.3). Catalysed by adenylate kinase: B005_2726.
* dAMP <=> Deoxyadenosine. dAMP + H2O <=> Deoxyadenosine + Orthophosphate (R02088, EC 3.1.3.5). Catalysed by 5'-nucleotidase: B005_1021; 5'-nucleotidase: B005_5309.
* Deoxyadenosine <=> Adenine. Deoxyadenosine + Orthophosphate <=> Adenine + 2-Deoxy-D-ribose 1-phosphate (R02557, EC 2.4.2.1). Catalysed by purine-nucleoside phosphorylase: B005_0202.
* Methanesulfonic acid <=> Sulfite. Methanesulfonic acid + Reduced FMN + Oxygen <=> FMN + Sulfite + H2O + Formaldehyde (R10206, EC 1.14.14.34, 1.14.14.5). Catalysed by alkanesulfonate monooxygenase: B005_3978.
* Cob(I)yrinate a,c diamide <=> Adenosyl cobyrinate a,c diamide. Cob(I)yrinate a,c diamide + ATP <=> Adenosyl cobyrinate a,c diamide + Triphosphate (R05220, EC 2.5.1.17). Catalysed by cob(I)alamin adenosyltransferase: B005_3214; cob(I)alamin adenosyltransferase: cobO.
* 1-(5'-Phosphoribosyl)-5-amino-4-imidazolecarboxamide <=> 5-Amino-4-imidazolecarboxyamide. 1-(5'-Phosphoribosyl)-5-amino-4-imidazolecarboxamide + Diphosphate <=> 5-Amino-4-imidazolecarboxyamide + 5-Phospho-alpha-D-ribose 1-diphosphate (R04378, EC 2.4.2.7). Catalysed by adenine phosphoribosyltransferase: apt.
* Hypoxanthine <=> Adenine. Adenine + H2O <=> Hypoxanthine + Ammonia (R01244, EC 3.5.4.2). Catalysed by adenine deaminase: B005_4836.
* Hypoxanthine <=> Deoxyinosine. Deoxyinosine + Orthophosphate <=> Hypoxanthine + 2-Deoxy-D-ribose 1-phosphate (R02748, EC 2.4.2.1). Catalysed by purine-nucleoside phosphorylase: B005_0202.
* IMP <=> Hypoxanthine. IMP + Diphosphate <=> Hypoxanthine + 5-Phospho-alpha-D-ribose 1-diphosphate (R01132, EC 2.4.2.8). Catalysed by hypoxanthine phosphoribosyltransferase: hpt.
* IMP <=> GMP. IMP + Ammonia + NADP+ <=> GMP + NADPH + H+ (R01134, EC 1.7.1.7). Catalysed by GMP reductase: B005_3156.
* Dimethylallyl diphosphate <=> tRNA containing 6-isopentenyladenosine. Dimethylallyl diphosphate + tRNA adenine <=> Diphosphate + tRNA containing 6-isopentenyladenosine (R01122, EC 2.5.1.75). Catalysed by tRNA dimethylallyltransferase: miaA (B005_3575).
* 3-Methyl-2-oxobutanoic acid <=> [Dihydrolipoyllysine-residue (2-methylpropanoyl)transferase] S-(2-methylpropanoyl)dihydrolipoyllysine. 3-Methyl-2-oxobutanoic acid + Enzyme N6-(lipoyl)lysine <=> [Dihydrolipoyllysine-residue (2-methylpropanoyl)transferase] S-(2-methylpropanoyl)dihydrolipoyllysine + CO2 (R01701, EC 1.2.4.4). Catalysed by 2-oxoisovalerate dehydrogenase E1 component subunit alpha: B005_0199, B005_1703, B005_1943; 2-oxoisovalerate dehydrogenase E1 component subunit beta: B005_0198, B005_1702, B005_1942.
* 2-Oxobutanoate <=> 2-(alpha-Hydroxypropyl)thiamine diphosphate. 2-Oxobutanoate + Thiamin diphosphate <=> 2-(alpha-Hydroxypropyl)thiamine diphosphate + CO2 (R10996, EC 1.2.4.4). Catalysed by 2-oxoisovalerate dehydrogenase E1 component subunit alpha: B005_0199, B005_1703, B005_1943; 2-oxoisovalerate dehydrogenase E1 component subunit beta: B005_0198, B005_1702, B005_1942.
* 2-(alpha-Hydroxypropyl)thiamine diphosphate <=> Enzyme N6-(S-propyldihydrolipoyl)lysine. 2-(alpha-Hydroxypropyl)thiamine diphosphate + Enzyme N6-(lipoyl)lysine <=> Enzyme N6-(S-propyldihydrolipoyl)lysine + Thiamin diphosphate (R10997, EC 1.2.4.4). Catalysed by 2-oxoisovalerate dehydrogenase E1 component subunit alpha: B005_0199, B005_1703, B005_1943; 2-oxoisovalerate dehydrogenase E1 component subunit beta: B005_0198, B005_1702, B005_1942.
* (S)-3-Methyl-2-oxopentanoic acid <=> [Dihydrolipoyllysine-residue (2-methylpropanoyl)transferase] S-(2-methylbutanoyl)dihydrolipoyllysine. (S)-3-Methyl-2-oxopentanoic acid + Enzyme N6-(lipoyl)lysine <=> [Dihydrolipoyllysine-residue (2-methylpropanoyl)transferase] S-(2-methylbutanoyl)dihydrolipoyllysine + CO2 (R04225, EC 1.2.4.4). Catalysed by 2-oxoisovalerate dehydrogenase E1 component subunit alpha: B005_0199, B005_1703, B005_1943; 2-oxoisovalerate dehydrogenase E1 component subunit beta: B005_0198, B005_1702, B005_1942.
* (S)-2-Methylbutanoyl-CoA <=> [Dihydrolipoyllysine-residue (2-methylpropanoyl)transferase] S-(2-methylbutanoyl)dihydrolipoyllysine. (S)-2-Methylbutanoyl-CoA + Enzyme N6-(dihydrolipoyl)lysine <=> CoA + [Dihydrolipoyllysine-residue (2-methylpropanoyl)transferase] S-(2-methylbutanoyl)dihydrolipoyllysine (R03174, EC 2.3.1.168). Catalysed by 2-oxoisovalerate dehydrogenase E2 component (dihydrolipoyl transacylase): B005_1701, B005_1941.
* D-Fructose <=> D-Fructose 6-phosphate. ATP + D-Fructose <=> ADP + D-Fructose 6-phosphate (R00760, EC 2.7.1.4). Catalysed by fructokinase: B005_2270.
* D-Fructose 1-phosphate <=> Glycerone phosphate. D-Fructose 1-phosphate <=> Glycerone phosphate + D-Glyceraldehyde (R02568, EC 4.1.2.13). Catalysed by fructose-bisphosphate aldolase, class II: fbaA.
* beta-D-Glucose <=> beta-D-Glucose 6-phosphate. ATP + beta-D-Glucose <=> ADP + beta-D-Glucose 6-phosphate (R01600, EC 2.7.1.2). Catalysed by glucokinase: B005_0089, B005_2742.
* beta-D-Glucose <=> beta-D-Glucose 6-phosphate. Polyphosphate + beta-D-Glucose <=> Polyphosphate + beta-D-Glucose 6-phosphate (R02187, EC 2.7.1.63). Catalysed by polyphosphate glucokinase: ppgmk.
* alpha-D-Glucose <=> Dextrin. Dextrin + H2O <=> D-Glucose + Dextrin (R01791, EC 3.2.1.10). Catalysed by oligo-1,6-glucosidase: malL (B005_5471).
* alpha-D-Glucose 6-phosphate <=> alpha-D-Glucose. Protein N(pi)-phospho-L-histidine + D-Glucose <=> Protein histidine + alpha-D-Glucose 6-phosphate (R02738, EC 2.7.1.199). Catalysed by sugar PTS system EIIA component: B005_0909.
* CMP <=> Cytidine. CMP + H2O <=> Cytidine + Orthophosphate (R00511, EC 3.1.3.5). Catalysed by 5'-nucleotidase: B005_1021; 5'-nucleotidase: B005_5309.
* Cytidine <=> Uridine. Cytidine + H2O <=> Uridine + Ammonia (R01878, EC 3.5.4.5). Catalysed by cytidine deaminase: cdd (B005_0189).
* Uracil <=> Pseudouridine 5'-phosphate. Uracil + D-Ribose 5-phosphate <=> Pseudouridine 5'-phosphate + H2O (R01055, EC 4.2.1.70). Catalysed by pseudouridylate synthase: B005_4295.
* CDP <=> CMP. ATP + CMP <=> ADP + CDP (R00512, EC 2.7.4.25). Catalysed by CMP/dCMP kinase: cmk (B005_3905).
* dCTP <=> dUTP. dCTP + H2O <=> dUTP + Ammonia (R02325, EC 3.5.4.13). Catalysed by dCTP deaminase: dcd (B005_2300).
* dUDP <=> dUMP. ATP + dUMP <=> ADP + dUDP (R02098, EC 2.7.4.9). Catalysed by dTMP kinase: tmk.
* L-Serine <=> Dehydroalanine. L-Serine <=> Dehydroalanine + H2O (R00590, EC 4.3.1.17). Catalysed by L-serine dehydratase: B005_3295.
* L-Serine <=> L-Cysteine. L-Serine + Hydrogen sulfide <=> L-Cysteine + H2O (R00891, EC 4.2.1.22). Catalysed by cystathionine beta-synthase: B005_2873.
* L-Serine <=> 5,10-Methylenetetrahydromethanopterin. L-Serine + 5,6,7,8-Tetrahydromethanopterin <=> 5,10-Methylenetetrahydromethanopterin + Glycine + H2O (R09099, EC 2.1.2.1). Catalysed by glycine hydroxymethyltransferase: B005_3296.

This pathway is Metabolic pathways - Nocardiopsis alba.
KEGG pathway nal01100
